1,2-propanediol biosynthesis from lactate (engineered) in Klebsiella pneumoniae subsp. pneumoniae HS11286
Subsystem of Klebsiella_pneumoniae_subsp._pneumoniae_HS11286_Metacyc (JunGeng/Microbiota-D3), a genome-scale metabolic model of Klebsiella pneumoniae subsp. pneumoniae HS11286. It holds 4 reactions and 2 genes.

reaction | equation | compartment | EC | gene rule | PMID
RXN-15744: (S)-lactaldehyde reductase | (S)-lactaldehyde + NADPH + H+ -> NADP+ + (S)-propane-1,2-diol | system | 1.1.1.55 | KPHS_51910 [YP_005229491.1] | -
RXN-15743: (R)-lactaldehyde reductase | (R)-lactaldehyde + NADPH + H+ -> (R)-propane-1,2-diol + NADP+ | system | - | KPHS_51910 [YP_005229491.1] | -
RXN-15729: CoA-dependent (S)-lactaldehyde dehydrogenase | coenzyme A + (S)-lactaldehyde + NAD+ <-> (S)-lactoyl-CoA + NADH + H+ | system | 1.2.1.87 | KPHS_42790 [YP_005228579.1] | 25007409
RXN-15728: CoA-dependent (R)-lactaldehyde dehydrogenase | coenzyme A + (R)-lactaldehyde + NAD+ <-> (R)-lactoyl-CoA + NADH + H+ | system | 1.2.1.87 | KPHS_42790 [YP_005228579.1] | 25007409

Genes: KPHS_51910, KPHS_42790